Riboflavin metabolism in Escherichia coli O150:H5 (strain SE15)
Subsystem of Path2Models BMID000000142233, a genome-scale metabolic model of Escherichia coli O150:H5 (strain SE15). It holds 13 reactions and 16 genes.
The model assigns no subsystems; reactions are grouped by the KEGG pathway of their KEGG reaction, so a group may be only a fragment of its pathway. Arrows are two-way because the pipeline did not curate directions.

1. ATP:FMN adenylyltransferase (MNXR55426_i), EC 2.7.7.2
   H(+) + ATP + flavin mononucleotide <=> diphosphate(3-) + FAD  (intracellular)
   Genes: ECSF_0026

2. GTP 7,8-8,9-dihydrolase (diphosphate-forming) (MNXR2835_i), EC 3.5.4.25
   3 H2O + GTP <=> 2 H(+) + diphosphate(3-) + formate + 2,5-diamino-4-hydroxy-6-(5-phosphonatoribosylamino)pyrimidine(3-)  (intracellular)
   Genes: ECSF_1259 or MetaCyc_GIA0_1287_MONOMER

3. 2,5-Diamino-6-hydroxy-4-(5-phosphoribosylamino)-pyrimidine 2-aminohydrolase (MNXR1583_i), EC 3.5.4.26
   H(+) + H2O + 2,5-diamino-4-hydroxy-6-(5-phosphonatoribosylamino)pyrimidine(3-) <=> NH4(+) + 5-amino-6-(5-phospho-D-ribosylamino)uracil  (intracellular)
   Genes: ECSF_0374

4. 5-amino-6-(5-phosphoribitylamino)uracil:NADP+ 1'-oxidoreductase (MNXR745_i), EC 1.1.1.193
   H(+) + 5-amino-6-(5-phospho-D-ribosylamino)uracil + NADPH <=> 5-amino-6-(5-phospho-D-ribitylamino)uracil + NADP(+)  (intracellular)
   Genes: ECSF_0374

5. R07280 (MNXR4352_i), EC 3.1.3.-
   5-amino-6-(D-ribitylamino)uracil + phosphate <=> 5-amino-6-(5-phospho-D-ribitylamino)uracil + H2O  (intracellular)

6. FMNH2:NADP+ oxidoreductase (MNXR55424_i), EC 1.5.1.-, 1.5.1.29, 1.5.1.38, 1.5.1.39
   2 H(+) + flavin mononucleotide + NADPH <=> FMNH2 + NADP(+)  (intracellular)
   Genes: ECSF_0858 or ECSF_3701 or MetaCyc_GIA0_882_MONOMER or MetaCyc_GIA0_3782_MONOMER

7. FMNH2:NAD+ oxidoreductase (MNXR55427_i), EC 1.5.1.-, 1.5.1.29, 1.5.1.39, 1.5.1.41, 1.5.1.42
   2 H(+) + NADH(2-) + flavin mononucleotide <=> FMNH2 + NAD(+)  (intracellular)
   Genes: ECSF_3701 or ECSF_0858

8. D-ribulose 5-phosphate formate-lyase (L-3,4-dihydroxybutan-2-one 4-phosphate-forming) (MNXR55201_i), EC 4.1.99.12
   H(+) + 1-deoxy-L-glycero-tetrulose 4-phosphate + formate <=> D-ribulose 5-phosphate(2-)  (intracellular)
   Genes: ECSF_2890 or MetaCyc_GIA0_2950_MONOMER

9. riboflavin-5-phosphate phosphohydrolase (acid optimum) (MNXR54973_i), EC 3.1.3.-, 3.1.3.2
   H2O + flavin mononucleotide <=> riboflavin + phosphate  (intracellular)
   Genes: ECSF_0894 or ECSF_3925

10. ATP:riboflavin 5'-phosphotransferase (MNXR55877_i), EC 2.7.1.26
   H(+) + flavin mononucleotide + ADP <=> riboflavin + ATP  (intracellular)
   Genes: ECSF_0026

11. 6,7-Dimethyl-8-(1-D-ribityl)lumazine:6,7-dimethyl-8-(1-D-ribityl)lumazine 2,3-butanediyltransferase (MNXR4584_i), EC 2.5.1.9
   H(+) + riboflavin + 5-amino-6-(D-ribitylamino)uracil <=> H(+) + 2 6,7-dimethyl-8-(1-D-ribityl)lumazine  (intracellular)
   Genes: ECSF_1524 or MetaCyc_GIA0_1552_MONOMER

12. 5-amino-6-(D-ribitylamino)uracil butanedionetransferase (MNXR55878_i), EC 2.5.1.78, 2.5.1.9
   H(+) + 6,7-dimethyl-8-(1-D-ribityl)lumazine + 2 H2O + phosphate <=> H(+) + 1-deoxy-L-glycero-tetrulose 4-phosphate + 5-amino-6-(D-ribitylamino)uracil  (intracellular)
   Genes: ECSF_0375 or MetaCyc_GIA0_383_MONOMER

13. CTP:riboflavin 5'-phosphotransferase (MNXR57281_i), EC 2.7.1.161
   H(+) + CDP + flavin mononucleotide <=> riboflavin + CTP(3-)  (intracellular)
   Genes: ECSF_0026

Genes: ECSF_2890, MetaCyc_GIA0_2950_MONOMER, ECSF_0026, ECSF_0894, ECSF_3925, ECSF_1259, MetaCyc_GIA0_1287_MONOMER, ECSF_0374, ECSF_0375, MetaCyc_GIA0_383_MONOMER, ECSF_1524, MetaCyc_GIA0_1552_MONOMER, ECSF_0858, ECSF_3701, MetaCyc_GIA0_882_MONOMER, MetaCyc_GIA0_3782_MONOMER